Pathway: Sulfur cycle - Tuanshanicoccus lijuaniae
KEGG pathway tlj01320
Organism: Tuanshanicoccus lijuaniae (Prokaryotes > Bacteria > Bacilli > Tuanshanicoccus)
The steps and any description are KEGG's general ones. This genome's genes are matched to them by orthology.
Only part of this genome's gene assignments is listed here.
Class: Pathway map

[Reactions]
- Hydrogen sulfide => L-Cysteine. O-Acetyl-L-serine + Hydrogen sulfide <=> L-Cysteine + Acetate (R00897, EC 2.5.1.47). Catalysed by cysteine synthase: cysK (I4Q36_03145).

[Modules complete in this genome]
- Cysteine biosynthesis, serine => cysteine (M00021)
